One subsystem of 1717.498 (emmamglass/PATHGENN), a genome-scale metabolic model of Corynebacterium diphtheriae: 4 reactions and 4 genes.
The model file names no subsystems; reactions are grouped by the subsystem or pathway that their identifiers have in BiGG, VMH, KEGG or MetaCyc, so a group may be only a fragment of its pathway.
The model names genes by KEGG entries, such as cde:CDHC02_2010. These are probably homologs, not this organism's own genes.

- 3,4-Dihydroxymandelaldehyde + NADH + H+ <=> 3,4-Dihydroxyphenylethyleneglycol + NAD in the cytosol. 3,4-Dihydroxyphenylglycolaldehyde Reductase (EC 1.1.1.1), encoded by cde:CDHC02_2010 or nzo:SAMEA4504057_0298.
- 5-Carboxy-2-oxohept-3-enedioate + H+ => 2-Hydroxyhepta-2,4-dienedioate + CO2 in the cytosol. 5-Oxopent-3-ene-1,2,5-tricarboxylate carboxy-lyase (EC 4.1.1.68), encoded by sti:Sthe_2803.
- 2-Oxohept-3-enedioate <=> 2-Hydroxyhepta-2,4-dienedioate in the cytosol. rxn02885 (EC 5.3.2.M1, 5.3.3.-), encoded by sti:Sthe_2803.
- L-Dopa + O2 => 4-(L-Alanin-3-yl)-2-hydroxy-cis,cis-muconate 6-semialdehyde + H+ in the cytosol. 3,4-Dihydroxy-L-Phenylalanine:Oxygen 4,5-Oxidoreductase (Recyclizing) (EC 1.13.11.-, 1.13.11.29), encoded by mtv:RVBD_0781.

Subsystem: Tyrosine metabolism